AGORA2 Acinetobacter baumannii OIFC035: Nitrogen metabolism
Organism: Acinetobacter baumannii OIFC035
3 reactions and 2 genes.

1. nitrate reductase NADH, EC 1.7.1.1
   H+ + NADH + Nitrate => H2O + NAD+ + Nitrite  (cytosol)
   Genes: 903926.3.1871_34.peg

2. nitrate reductase NADPH, EC 1.7.1.3
   H+ + NADPH + Nitrate => H2O + NADP+ + Nitrite  (cytosol)
   Genes: 903926.3.1871_34.peg

3. Ureidoglycolate hydrolase, EC 3.5.3.19
   H2O + 2 H+ + (-)-Ureidoglycolate => CO2 + glyoxylate + 2 Ammonium  (cytosol)
   Genes: ACIN5035_RS08670

Genes: 903926.3.1871_34.peg, ACIN5035_RS08670